Skeletal Muscle ['T3(81427)'] (ACabbia/tissueModels-distance): PHOSPHATIDYLINOSITOL PHOSPHATE METABOLISM
Organism: an organism or community that the file does not name
12 reactions and 12 genes.
The model file names no subsystems; reactions are grouped by the subsystem or pathway that their identifiers have in BiGG, VMH, KEGG or MetaCyc, so a group may be only a fragment of its pathway.

1. RE1447 (RE1447N), EC 3.1.3.66, 3.1.3.78
   H2O + 1-phosphatidyl-1D-myo-inositol 4,5-bisphosphate <=> 5 H+ + 1-phosphatidyl-1D-myo-inositol 5-phosphate(3-) + phosphate  (nucleus)

2. RE1448 (RE1448N)
   H2O + 1-phosphatidyl-1D-myo-inositol 5-phosphate(3-) <=> 1-phosphatidyl-1D-myo-inositol(1-) + phosphate  (nucleus)

3. RE2972 (RE2972G), EC 2.7.1.149
   ATP(4-) + 4 H+ + 1-phosphatidyl-1D-myo-inositol 5-phosphate(3-) => ADP(3-) + 1-phosphatidyl-1D-myo-inositol 4,5-bisphosphate  (Golgi apparatus)
   Genes: HGNC:8983 or HGNC:8984

4. RE2973 (RE2973G)
   ATP(4-) + 1-phosphatidyl-1D-myo-inositol 5-phosphate(3-) => ADP(3-) + H+ + 1-phosphatidyl-1D-myo-inositol 3,5-bisphosphate(5-)  (Golgi apparatus)
   Genes: HGNC:8971 or HGNC:8972 or HGNC:8973

5. RE1957 (RE1957G)
   ATP(4-) + 1-phosphatidyl-1D-myo-inositol 3,5-bisphosphate(5-) => ADP(3-) + H+ + 1-phosphatidyl-1D-myo-inositol 3,4,5-trisphosphate(7-)  (Golgi apparatus)
   Genes: HGNC:8994 or HGNC:8995 or HGNC:8996

6. RE2974 (RE2974G), EC 2.7.1.150
   ATP(4-) + 1-phosphatidyl-1D-myo-inositol 3-phosphate(3-) => ADP(3-) + H+ + 1-phosphatidyl-1D-myo-inositol 3,5-bisphosphate(5-)  (Golgi apparatus)
   Genes: HGNC:8994 or HGNC:8995 or HGNC:8996

7. RE3270 (RE3270C)
   H2O + 1-phosphatidyl-1D-myo-inositol 3-phosphate(3-) <=> 1-phosphatidyl-1D-myo-inositol(1-) + phosphate  (cytoplasm)

8. RE3273 (RE3273C)
   H2O + 1-phosphatidyl-1D-myo-inositol(1-) <=> H+ + myo-inositol + phosphatidate(2-)  (cytoplasm)
   Genes: HGNC:9068

9. RE1447 (RE1447M), EC 3.1.3.66, 3.1.3.78
   H2O + 1-phosphatidyl-1D-myo-inositol 4,5-bisphosphate <=> 5 H+ + 1-phosphatidyl-1D-myo-inositol 5-phosphate(3-) + phosphate  (mitochondrion)

10. RE2972 (RE2972M), EC 2.7.1.149
   ATP(4-) + 4 H+ + 1-phosphatidyl-1D-myo-inositol 5-phosphate(3-) => ADP(3-) + 1-phosphatidyl-1D-myo-inositol 4,5-bisphosphate  (mitochondrion)
   Genes: HGNC:8983 or HGNC:8984

11. RE1957 (RE1957R)
   ATP(4-) + 1-phosphatidyl-1D-myo-inositol 3,5-bisphosphate(5-) => ADP(3-) + H+ + 1-phosphatidyl-1D-myo-inositol 3,4,5-trisphosphate(7-)  (endoplasmic reticulum)
   Genes: HGNC:23786 or HGNC:8997 or HGNC:8998

12. RE3268 (RE3268R)
   H2O + 1-phosphatidyl-1D-myo-inositol 3,4,5-trisphosphate(7-) <=> 1-phosphatidyl-1D-myo-inositol 3,5-bisphosphate(5-) + phosphate  (endoplasmic reticulum)